CoA synthesis in Enterococcus faecalis FA2 2
Subsystem of AGORA2 Enterococcus faecalis FA2 2, a genome-scale metabolic model of Enterococcus faecalis FA2 2, version 2.01. It holds 11 reactions and 12 genes.

- apoprotein + CoA => acyl carrier protein + H+ + adenosine 3,5-bismonophosphate(4-) in the cytosol. acyl-carrier protein synthase (EC 2.7.8.7), encoded by UCI_RS08870.
- 3-methyl-2-oxobutanoate + H2O + 5,10-Methylenetetrahydrofolate => 2-Dehydropantoate + 5,6,7,8-Tetrahydrofolate in the cytosol. 3-methyl-2-oxobutanoate hydroxymethyltransferase (EC 2.1.2.11), encoded by 1158622.3.2045.peg.
- 2-Dehydropantoate + H+ + NADPH => NADP+ + (R)-Pantoate in the cytosol. 2-dehydropantoate 2-reductase (EC 1.1.1.169), encoded by 1158622.3.1871.peg or 1158622.3.2467.peg or 1158622.3.433.peg.
- beta-alanine + ATP + (R)-Pantoate => AMP + H+ + (R)-Pantothenate + Diphosphate in the cytosol. pantothenate synthase (EC 6.3.2.1), encoded by 1158622.3.2044.peg.
- ATP + (R)-Pantothenate => D-4-Phosphopantothenate + ADP + H+ in the cytosol. Pantothenate Kinase (EC 2.7.1.33), encoded by 1158622.3.183_7.peg.
- D-4-Phosphopantothenate + ATP + L-cysteine => N-((R)-4-Phosphopantothenoyl)-L-cysteine + AMP + H+ + Diphosphate in the cytosol. Phosphopantothenate-Cysteine Ligase (EC 6.3.2.-, 6.3.2.5), encoded by UCI_RS16685.
- N-((R)-4-Phosphopantothenoyl)-L-cysteine + H+ => CO2 + Pantetheine 4-phosphate in the cytosol. Phosphopantothenoylcysteine Decarboxylase (EC 4.1.1.36), encoded by 1158622.3.2624.peg.
- ATP + H+ + Pantetheine 4-phosphate => Dephospho-CoA + Diphosphate in the cytosol. Phosphopantetheine Adenylyltransferase (Ec 2.7.7.3), encoded by 1158622.3.2473_15.peg.
- ATP + Dephospho-CoA => ADP + CoA + H+ in the cytosol. Dephospho Coenzyme A Kinase (EC 2.7.1.24), encoded by 1158622.3.1116_12.peg.
- ATP + pantetheine <=> ADP + H+ + Pantetheine 4-phosphate in the cytosol. ATP:Pantothenate 4-Phosphotransferase (EC 2.7.1.33), encoded by 1158622.3.183_7.peg.
- D-4-Phosphopantothenate + CTP + L-cysteine => N-((R)-4-Phosphopantothenoyl)-L-cysteine + CMP + H+ + Diphosphate in the cytosol. (R)-4-Phosphopantothenate:L-Cysteine Ligase Ec:6.3.2.5, encoded by 1158622.3.2623.peg.